Pyrimidine catabolism in an organism or community that the file does not name
Subsystem of SRR9205933.asm1 (Gibbons-Lab/2021_microbiome_course_data), a genome-scale metabolic model of an organism or community that the file does not name. It holds 3 reactions and 3 genes.
The model file names no subsystems; reactions are grouped by the subsystem or pathway that their identifiers have in BiGG, VMH, KEGG or MetaCyc, so a group may be only a fragment of its pathway.

1. Dihydropyrimidinase (dihydrothymine) (DHPM2), EC 3.5.2.2
   5,6-Dihydrothymine + H2O → 3-Ureidoisobutyrate + H+  (cytosol)
   Genes: k141_60_45
   Rhea 37335, 37336; MetaNetX MNXR97433

2. Dihydrouracil dehydrogenase (NADP) (DURAD), EC 1.3.1.2
   5,6-dihydrouracil + NADP+ ⇌ H+ + NADPH + Uracil  (cytosol)
   Genes: k141_72_3 or (k141_13_146 and k141_72_3)
   Rhea 18093, 18094; KEGG R00978; MetaNetX MNXR97814

3. Dihydrothymin dehydrogenase (NADP) (DURAD2), EC 1.3.1.2
   5,6-Dihydrothymine + NADP+ ⇌ H+ + NADPH + Thymine  (cytosol)
   Genes: k141_72_3 or (k141_13_146 and k141_72_3)
   MetaNetX MNXR97815

Genes: k141_60_45, k141_72_3, k141_13_146